Drug metabolism - cytochrome P450 in Lactiplantibacillus plantarum
Subsystem of Lactobacillus plantarum strain Nizo1838 (Tjmoutinho/Lactobacillus), a genome-scale metabolic model of Lactiplantibacillus plantarum. It holds 3 reactions and 5 genes.
The model file names no subsystems; reactions are grouped by the subsystem or pathway that their identifiers have in BiGG, VMH, KEGG or MetaCyc, so a group may be only a fragment of its pathway.

1. 4-hydroxy-5-phenyltetrahydro-1,3-oxazin-2-one:NAD+ oxidoreductase, EC 1.1.1.1
   NAD + 4-Hydroxy-5-phenyltetrahydro-1,3-oxazin-2-one <-> NADH + H+ + 5-Phenyl-1,3-oxazinane-2,4-dione  (cytosol)
   Genes: 1590_._228_._peg_._1354 or 1590_._228_._peg_._1441 or 1590_._228_._peg_._1498 or 1590_._228_._peg_._2592 or 1590_._228_._peg_._728

2. alcophosphamide:NAD+ oxidoreductase, EC 1.1.1.1
   NADH + H+ + Aldophosphamide <-> NAD + Alcophosphamide  (cytosol)
   Genes: 1590_._228_._peg_._1354 or 1590_._228_._peg_._1441 or 1590_._228_._peg_._1498 or 1590_._228_._peg_._2592 or 1590_._228_._peg_._728

3. 2-phenyl-1,3-propanediol monocarbamate:NAD+ oxidoreductase, EC 1.1.1.1
   NAD + 2-Phenyl-1,3-propanediol monocarbamate <-> NADH + H+ + 3-Carbamoyl-2-phenylpropionaldehyde  (cytosol)
   Genes: 1590_._228_._peg_._1354 or 1590_._228_._peg_._1441 or 1590_._228_._peg_._1498 or 1590_._228_._peg_._2592 or 1590_._228_._peg_._728

Genes: 1590_._228_._peg_._1354, 1590_._228_._peg_._1441, 1590_._228_._peg_._1498, 1590_._228_._peg_._2592, 1590_._228_._peg_._728